One subsystem of AGORA 1.03 Tatumella ptyseos ATCC 33301, a genome-scale metabolic model of Tatumella ptyseos ATCC 33301: 16 reactions and 18 genes.

1. ATP phosphoribosyltransferase, EC 2.4.2.17
   ATP + 5-Phospho-alpha-D-ribose 1-diphosphate -> Diphosphate + 1-(5-Phosphoribosyl)-ATP  (cytosol)
   Genes: g.206562.CDS.1380

2. phosphoribosyl-ATP pyrophosphatase, EC 3.6.1.31
   H2O + 1-(5-Phosphoribosyl)-ATP -> H+ + Diphosphate + 1-(5-Phosphoribosyl)-AMP  (cytosol)
   Genes: g.206562.CDS.1305 and g.206562.CDS.1305

3. phosphoribosyl-AMP cyclohydrolase, EC 3.5.4.19
   H2O + 1-(5-Phosphoribosyl)-AMP -> 1-(5-Phosphoribosyl)-5-[(5-phosphoribosylamino)methylideneamino]imidazole-4-carboxamide  (cytosol)
   Genes: g.206562.CDS.1305 and g.206562.CDS.1305

4. 1-(5-phosphoribosyl)-5-[(5-phosphoribosylamino)methylideneamino)imidazole-4-carboxamide isomerase, EC 5.3.1.16
   1-(5-Phosphoribosyl)-5-[(5-phosphoribosylamino)methylideneamino]imidazole-4-carboxamide <-> 5-[(5-phospho-1-deoxyribulos-1-ylamino)methylideneamino]-1-(5-phosphoribosyl)imidazole-4-carboxamide  (cytosol)
   Genes: g.206562.CDS.1022

5. Imidazole-glycerol-3-phosphate synthase, EC 2.4.2.-, 4.1.3.-, 4.3.2.
   L-glutamine + 5-[(5-phospho-1-deoxyribulos-1-ylamino)methylideneamino]-1-(5-phosphoribosyl)imidazole-4-carboxamide -> 5-Amino-1-(5-Phospho-D-ribosyl)imidazole-4-carboxamide + D-erythro-1-(Imidazol-4-yl)glycerol 3-phosphate + L-glutamate(1-) + H+  (cytosol)
   Genes: g.206562.CDS.1613 and g.206562.CDS.1112

6. imidazoleglycerol-phosphate dehydratase, EC 4.2.1.19
   D-erythro-1-(Imidazol-4-yl)glycerol 3-phosphate -> H2O + 3-(Imidazol-4-yl)-2-oxopropyl phosphate  (cytosol)
   Genes: g.206562.CDS.1707

7. Histidinol-phosphate aminotransferase (EC 2.6.1.9)
   2-Oxoglutarate + L-Histidinol phosphate <-> L-glutamate(1-) + 3-(Imidazol-4-yl)-2-oxopropyl phosphate  (cytosol)
   Genes: g.206562.CDS.1880 and unknown gene

8. formimidoylglutamase, EC 3.5.3.8
   N-Formimidoyl-L-glutamate + H2O + H+ -> Formamide + L-glutamate(1-)  (cytosol)
   Genes: g.206562.CDS.2746

9. histidinol-phosphatase, EC 3.1.3.15
   H2O + L-Histidinol phosphate -> L-Histidinol + phosphate  (cytosol)
   Genes: g.206562.CDS.1707

10. histidinol dehydrogenase, EC 1.1.1.23
   H2O + L-Histidinol + 2 NAD+ -> 3 H+ + L-histidine + 2 NADH  (cytosol)
   Genes: g.206562.CDS.1666

11. Histidine Decarboxylase, EC 4.1.1.22, 4.1.1.28
   H+ + L-histidine -> CO2 + histamium  (cytosol)
   Genes: g.206562.CDS.3291

12. L-histidinol:NAD+ oxidoreductase
   L-Histidinol + NAD+ <-> H+ + L-Histidinal + NADH  (cytosol)
   Genes: g.206562.CDS.1666 or g.206562.CDS.1666

13. L-histidinal:NAD+ oxidoreductase
   H2O + L-Histidinal + NAD+ -> 2 H+ + L-histidine + NADH  (cytosol)
   Genes: g.206562.CDS.1666 or g.206562.CDS.1666

14. Imidazole Acetaldeyde Dehydrogenase, EC 1.2.1.3
   H2O + imidazole-4-acetaldehyde + NAD+ -> 2 H+ + imidazol-4-ylacetate + NADH  (cytosol)
   Genes: g.206562.CDS.1282 or g.206562.CDS.218 or g.206562.CDS.1089 or g.206562.CDS.353 or g.206562.CDS.220

15. iad[c] amidohydrolase
   H2O + Indole-3-acetamide -> indole-3-acetate + Ammonium  (cytosol)
   Genes: g.206562.CDS.2555

16. Urocanase, EC 4.2.1.49
   H2O + Urocanate -> 4-Imidazolone-5-propanoate  (cytosol)
   Genes: g.206562.CDS.2330 or g.206562.CDS.3284

Subsystem: Histidine metabolism